Organism: Rattus norvegicus
Category: Metabolic

Description:
A triglyceride (TG, triacylglycerol, TAG, or triacylglyceride) is an ester derived from glycerol and three fatty acids. Triglycerides are the main constituents of body fat in humans and other animals, as well as vegetable fat. They are also present in the blood to enable the bidirectional transference of adipose fat and blood glucose from the liver, and are a major component of human skin oils (Wikipedia). De novo biosynthesis of triglycerides is also known as the phosphatidic acid pathway, and it is mainly associated with the liver and adipose tissue. All membrane-localized enzymes are coloured dark green in the image. First, dihydroxyacetone phosphate (or glycerone phosphate) from glycolysis is used by the cytosolic enzyme glycerol-3-phosphate dehydrogenase [NAD(+)] to synthesize sn-glycerol 3-phosphate. Second, the mitochondrial outer membrane enzyme glycerol-3-phosphate acyltransferase esterifies an acyl-group to the sn-1 position of sn-glycerol 3-phosphate to form 1-acyl-sn-glycerol 3-phosphate (lysophosphatidic acid or LPA). The next three steps are localized to the endoplasmic reticulum membrane. The enzyme 1-acyl-sn-glycerol-3-phosphate acyltransferase converts LPA into phosphatidic acid (1,2-diacyl-sn-glycerol 3-phosphate) by esterifying an acyl-group to the sn-2 position of the glycerol backbone. Next, magnesium-dependent phosphatidate phosphatase catalyzes the conversion of phosphatidic acid into diacylglycerol. Last, the enzyme diacylglycerol O-acyltransferase synthesizes triacylglycerol from diacylglycerol and a fatty acyl-CoA.

Reactions and transport:
1. NADH + Dihydroxyacetone phosphate + Hydrogen Ion => NAD + Glycerol 3-phosphate; catalyst: Glycerol-3-phosphate dehydrogenase [NAD(+)], cytoplasmic (Gpd1l)
2. Heneicosanoyl-CoA + Glycerol 3-phosphate => Coenzyme A + LPA(21:0/0:0); catalyst: Glycerol-3-phosphate acyltransferase 2, mitochondrial (Gpat2)
3. Transport: LPA(21:0/0:0) [Mitochondrial Outer Membrane] => LPA(21:0/0:0) [Endoplasmic Reticulum Membrane]
4. Stearoyl-CoA + LPA(21:0/0:0) => Coenzyme A + PA(21:0/18:0); catalyst: 1-acylglycerol-3-phosphate O-acyltransferase 1
5. Water + PA(21:0/18:0) => DG(21:0/18:0/0:0) + Phosphate; catalyst: Lipin 2
6. Isopentadecanoyl-CoA + DG(21:0/18:0/0:0) => Coenzyme A + TG(21:0/18:0/i-15:0); catalyst: Diacylglycerol O-acyltransferase (Dgat1)

Linked pathways:
Glycolysis via Dihydroxyacetone phosphate

Proteins:
Glycerol-3-phosphate dehydrogenase [NAD(+)] (Gpd1l, D3ZAP9); Glycerol-3-phosphate acyltransferase 2, mitochondrial (Gpat2, D3ZI76); 1-acylglycerol-3-phosphate O-acyltransferase 1; Lipin 2; Diacylglycerol O-acyltransferase 1 (Dgat1, Q9ERM3)

Metabolites:
Coenzyme A; DG(21:0/18:0/0:0); Dihydroxyacetone phosphate; Glycerol 3-phosphate; Heneicosanoyl-CoA; Hydrogen Ion; Isopentadecanoyl-CoA; LPA(21:0/0:0); NAD; NADH; PA(21:0/18:0); Phosphate; Stearoyl-CoA; TG(21:0/18:0/i-15:0); Water

Pathway: De Novo Triacylglycerol Biosynthesis TG(21:0/18:0/i-15:0) (SMP0105840, PW106881)